Phenylalanine metabolism in Methanothermus fervidus (strain ATCC 43054 / DSM 2088 / JCM 10308 / V24 S)
Subsystem of Path2Models BMID000000140311, a genome-scale metabolic model of Methanothermus fervidus (strain ATCC 43054 / DSM 2088 / JCM 10308 / V24 S). It holds 6 reactions and 7 genes.
The model assigns no subsystems; reactions are grouped by the KEGG pathway of their KEGG reaction, so a group may be only a fragment of its pathway. Arrows are two-way because the pipeline did not curate directions.

- diphosphate(3-) + AMP + phenylacetyl-CoA(4-) ⇌ CoA + ATP + phenylacetate in the intracellular. Phenylacetate:CoA ligase (EC 6.2.1.-, 6.2.1.30), encoded by MFER_RS00690 [Mfer_0134] or MetaCyc_GC24_143_MONOMER. KEGG R02539.
- 2-oxoglutarate + L-phenylalanine ⇌ keto-phenylpyruvate + L-glutamate in the intracellular. L-Phenylalanine:2-oxoglutarate aminotransferase (EC 2.6.1.1, 2.6.1.24, 2.6.1.42, 2.6.1.5, 2.6.1.57, 2.6.1.58, 2.6.1.60, 2.6.1.7, 2.6.1.9), encoded by hisC [Mfer_0128] or MFER_RS00115 [Mfer_0026] or MetaCyc_GC24_26_MONOMER or MetaCyc_GC24_507_MONOMER. KEGG R00694.
- H2O + NAD(+) + L-phenylalanine ⇌ H(+) + NADH(2-) + NH4(+) + keto-phenylpyruvate in the intracellular. L-phenylalanine:NAD+ oxidoreductase (deaminating) (EC 1.4.1.20, 1.4.1.9), encoded by MFER_RS00115 [Mfer_0026] or hisC [Mfer_0128]. KEGG R00688.
- H(+) + NADH(2-) + acetyl-CoA(4-) ⇌ CoA + acetaldehyde + NAD(+) in the intracellular. acetaldehyde:NAD+ oxidoreductase (CoA-acetylating) (EC 1.2.1.10), encoded by MetaCyc_GC24_722_MONOMER. KEGG R00228.
- H2O + dioxygen + L-phenylalanine ⇌ NH4(+) + keto-phenylpyruvate + hydrogen peroxide in the intracellular. L-Phenylalanine:oxygen oxidoreductase (deaminating) (EC 1.4.3.2), encoded by MFER_RS00115 [Mfer_0026] or hisC [Mfer_0128]. KEGG R00689.
- pyruvate + L-phenylalanine ⇌ keto-phenylpyruvate + L-alanine zwitterion in the intracellular. L-phenylalanine:pyruvate aminotransferase (EC 2.6.1.58), encoded by MFER_RS00115 [Mfer_0026] or hisC [Mfer_0128]. KEGG R00692.

Genes: MFER_RS00690, MetaCyc_GC24_143_MONOMER, hisC, MFER_RS00115, MetaCyc_GC24_26_MONOMER, MetaCyc_GC24_507_MONOMER, MetaCyc_GC24_722_MONOMER